L-lysine biosynthesis V in Streptomyces albus J1074
Subsystem of META-1 (Salb-GEM), a genome-scale metabolic model of Streptomyces albus J1074. It holds 3 reactions and 4 genes.

1. L-2-aminoadipate semialdehyde transaminase;[LysW]-L-2-aminoadipate semialdehyde transaminase
   2-oxoglutarate + C-terminal-gamma-L-glutamyl-L-lysine group <-> L-glutamate + C-terminal-L-glutamyl-gamma-L-alpha-aminoadipate semialdehyde(2-)  (system)
   Genes: AGI91584.1

2. 2-aminoadipatee:2-oxoglutarate aminotransferase;2-aminoadipate-2-oxoglutarate aminotransferase;L-2-aminoadipate aminotransferase;alpha-aminoadipate aminotransferase, EC 2.6.1.39
   2-oxoglutarate + L-2-aminoadipate <-> 2-oxoadipate + L-glutamate  (system)
   Genes: AGI89877.1 or AGI91736.1

3. [LysW]-L-2-aminoadipate 6-phosphate reductase
   C-terminal-L-glutamyl-gamma-L-alpha-aminoadipate 6-phosphate(4-) + NADPH + H+ -> C-terminal-L-glutamyl-gamma-L-alpha-aminoadipate semialdehyde(2-) + NADP+ + phosphate  (system)
   Genes: AGI91581.1